Carbon metabolism - Campylobacter lari RM2100
KEGG pathway cla01200
Organism: Campylobacter lari RM2100 (Prokaryotes > Bacteria > Campylobacterota > Campylobacter)
The steps and any description are KEGG's general ones. This genome's genes are matched to them by orthology.
Class: Pathway map

Carbon metabolism is the most basic aspect of life. This map presents an overall view of central carbon metabolism, where the number of carbons is shown for each compound denoted by a circle, excluding a cofactor (CoA, CoM, THF, or THMPT) that is replaced by an asterisk. The map contains carbon utilization pathways of glycolysis (map00010), pentose phosphate pathway (map00030), and citrate cycle (map00020), and six known carbon fixation pathways (map00710 and map00720) as well as some pathways of methane metabolism (map00680). The six carbon fixation pathways are: (1) reductive pentose phosphate cycle (Calvin cycle) in plants and cyanobacteria that perform oxygenic photosynthesis, (2) reductive citrate cycle in photosynthetic green sulfur bacteria and some chemolithoautotrophs, (3) 3-hydroxypropionate bi-cycle in photosynthetic green nonsulfur bacteria, two variants of 4-hydroxybutyrate pathways in Crenarchaeota called (4) hydroxypropionate-hydroxybutyrate cycle and (5) dicarboxylate-hydroxybutyrate cycle, and (6) reductive acetyl-CoA pathway in methanogenic bacteria.

Glycolysis, core module involving three-carbon compounds (module M00002, complete in this genome):
1. Glycerone phosphate <=> D-Glyceraldehyde 3-phosphate. D-Glyceraldehyde 3-phosphate <=> Glycerone phosphate (R01015, EC 5.3.1.1). Catalysed by triosephosphate isomerase (TIM): tpiA (CLA_0415).
2. D-Glyceraldehyde 3-phosphate <=> 3-Phospho-D-glyceroyl phosphate. D-Glyceraldehyde 3-phosphate + Orthophosphate + NAD+ <=> 3-Phospho-D-glyceroyl phosphate + NADH + H+ (R01061, EC 1.2.1.12). Catalysed by glyceraldehyde 3-phosphate dehydrogenase (phosphorylating): gapA (CLA_0417).
3. 3-Phospho-D-glyceroyl phosphate <=> 3-Phospho-D-glycerate. ATP + 3-Phospho-D-glycerate <=> ADP + 3-Phospho-D-glyceroyl phosphate (R01512, EC 2.7.2.3). Catalysed by phosphoglycerate kinase: pgk (CLA_0416).
4. 3-Phospho-D-glycerate <=> 2-Phospho-D-glycerate. 2-Phospho-D-glycerate <=> 3-Phospho-D-glycerate (R01518, EC 5.4.2.12). Catalysed by 2,3-bisphosphoglycerate-independent phosphoglycerate mutase: pgm (CLA_0268).
5. 2-Phospho-D-glycerate <=> Phosphoenolpyruvate. 2-Phospho-D-glycerate <=> Phosphoenolpyruvate + H2O (R00658, EC 4.2.1.11). Catalysed by enolase 1/2/3: eno (CLA_0152).
6. Phosphoenolpyruvate => Pyruvate. ATP + Pyruvate <=> ADP + Phosphoenolpyruvate (R00200, EC 2.7.1.40). Catalysed by pyruvate kinase: pykF (CLA_0479).

Pentose phosphate pathway, non-oxidative phase, fructose-6P => ribose-5P (module M00007, complete in this genome):
1. D-Fructose 6-phosphate + D-Glyceraldehyde 3-phosphate <=> D-Erythrose 4-phosphate + D-Xylulose 5-phosphate (R01067, EC 2.2.1.1). Catalysed by transketolase: tkt (CLA_0116).
2. D-Erythrose 4-phosphate + D-Fructose 6-phosphate <=> Sedoheptulose 7-phosphate + D-Glyceraldehyde 3-phosphate. Sedoheptulose 7-phosphate + D-Glyceraldehyde 3-phosphate <=> D-Erythrose 4-phosphate + D-Fructose 6-phosphate (R08575, EC 2.2.1.2). Catalysed by transaldolase: tal (CLA_1365).
3. Sedoheptulose 7-phosphate + D-Glyceraldehyde 3-phosphate <=> D-Ribose 5-phosphate + D-Xylulose 5-phosphate (R01641, EC 2.2.1.1). Catalysed by transketolase: tkt.
4. D-Xylulose 5-phosphate <=> D-Ribulose 5-phosphate. D-Ribulose 5-phosphate <=> D-Xylulose 5-phosphate (R01529, EC 5.1.3.1). Catalysed by ribulose-phosphate 3-epimerase: rpe (CLA_1028).
5. D-Ribulose 5-phosphate <=> D-Ribose 5-phosphate. D-Ribose 5-phosphate <=> D-Ribulose 5-phosphate (R01056, EC 5.3.1.6). Catalysed by ribose 5-phosphate isomerase B: rpiB (CLA_0682).

Serine biosynthesis, glycerate-3P => serine (module M00020, complete in this genome):
1. 3-Phospho-D-glycerate => 3-Phosphonooxypyruvate. 3-Phospho-D-glycerate + NAD+ <=> 3-Phosphonooxypyruvate + NADH + H+ (R01513, EC 1.1.1.95). Catalysed by D-3-phosphoglycerate dehydrogenase / 2-oxoglutarate reductase: serA (CLA_1188).
2. 3-Phosphonooxypyruvate => O-Phospho-L-serine. O-Phospho-L-serine + 2-Oxoglutarate <=> 3-Phosphonooxypyruvate + L-Glutamate (R04173, EC 2.6.1.52). Catalysed by phosphoserine aminotransferase: serC (CLA_1349).
3. O-Phospho-L-serine => L-Serine. O-Phospho-L-serine + H2O <=> L-Serine + Orthophosphate (R00582, EC 3.1.3.3). Catalysed by phosphoserine phosphatase: serB (CLA_1366).

Cysteine biosynthesis, serine => cysteine (module M00021, complete in this genome):
1. L-Serine => O-Acetyl-L-serine. L-Serine + Acetyl-CoA <=> O-Acetyl-L-serine + CoA (R00586, EC 2.3.1.30). Catalysed by serine O-acetyltransferase: cysE (CLA_0747).
2. O-Acetyl-L-serine + Hydrogen sulfide => L-Cysteine. O-Acetyl-L-serine + Hydrogen sulfide <=> L-Cysteine + Acetate (R00897, EC 2.5.1.47). Catalysed by cysteine synthase: cysK (CLA_1224).

Phosphate acetyltransferase-acetate kinase pathway, acetyl-CoA => acetate (module M00579, complete in this genome):
1. Acetyl-CoA <=> Acetyl phosphate. Acetyl-CoA + Orthophosphate <=> CoA + Acetyl phosphate (R00230, EC 2.3.1.8). Catalysed by phosphate acetyltransferase: pta (CLA_0639).
2. Acetyl phosphate <=> Acetate. ATP + Acetate <=> ADP + Acetyl phosphate (R00315, EC 2.7.2.1). Catalysed by acetate kinase: ackA (CLA_0640).

Reductive pentose phosphate cycle (Calvin cycle) (module M00165, partly present):
1. CO2 + D-Ribulose 1,5-bisphosphate => 3-Phospho-D-glycerate. Reaction R00024. No gene is listed for this step.
2. 3-Phospho-D-glycerate <=> 3-Phospho-D-glyceroyl phosphate. Reaction R01512 (pgk), as in step 3 of module M00002.
3. 3-Phospho-D-glyceroyl phosphate <=> D-Glyceraldehyde 3-phosphate. Reaction R01061 (gapA), as in step 2 of module M00002.
4. D-Glyceraldehyde 3-phosphate <=> Glycerone phosphate. Reaction R01015 (tpiA), as in step 1 of module M00002.
5. D-Glyceraldehyde 3-phosphate + Glycerone phosphate <=> D-Fructose 1,6-bisphosphate. D-Fructose 1,6-bisphosphate <=> Glycerone phosphate + D-Glyceraldehyde 3-phosphate (R01068, EC 4.1.2.13). Catalysed by fructose-bisphosphate aldolase, class II: fbaA (CLA_0913).
6. D-Fructose 1,6-bisphosphate => D-Fructose 6-phosphate. D-Fructose 1,6-bisphosphate + H2O <=> D-Fructose 6-phosphate + Orthophosphate (R00762, EC 3.1.3.11). Catalysed by fructose-1,6-bisphosphatase I: fbp (CLA_0722).
7. D-Fructose 6-phosphate + D-Glyceraldehyde 3-phosphate <=> D-Erythrose 4-phosphate + D-Xylulose 5-phosphate. Reaction R01067 (tkt), as in step 1 of module M00007.
8. D-Erythrose 4-phosphate + Glycerone phosphate => Sedoheptulose 1,7-bisphosphate. Sedoheptulose 1,7-bisphosphate <=> Glycerone phosphate + D-Erythrose 4-phosphate (R01829, EC 4.1.2.13). Catalysed by fructose-bisphosphate aldolase, class II: fbaA.
9. From the product of step 7: D-Erythrose 4-phosphate + D-Fructose 6-phosphate <=> Sedoheptulose 7-phosphate + D-Glyceraldehyde 3-phosphate. Reaction R08575 (tal), as in step 2 of module M00007.
10. From the product of step 8: Sedoheptulose 1,7-bisphosphate => Sedoheptulose 7-phosphate. Reaction R01845. No gene is listed for this step.
11. Sedoheptulose 7-phosphate + D-Glyceraldehyde 3-phosphate <=> D-Ribose 5-phosphate + D-Xylulose 5-phosphate. Reaction R01641 (tkt), as in step 3 of module M00007.
12. D-Ribose 5-phosphate <=> D-Ribulose 5-phosphate. Reaction R01056 (rpiB), as in step 5 of module M00007.
13. From the product of step 11: D-Xylulose 5-phosphate <=> D-Ribulose 5-phosphate. Reaction R01529 (rpe), as in step 4 of module M00007.
14. D-Ribulose 5-phosphate => D-Ribulose 1,5-bisphosphate. Reaction R01523. No gene is listed for this step.

Citrate cycle, second carbon oxidation, 2-oxoglutarate => oxaloacetate (module M00011, partly present):
1. 2-Oxoglutarate + Enzyme N6-(lipoyl)lysine => [Dihydrolipoyllysine-residue succinyltransferase] S-succinyldihydrolipoyllysine. Reaction R00621 then R03316 or R01700. No gene is listed for this step.
2. [Dihydrolipoyllysine-residue succinyltransferase] S-succinyldihydrolipoyllysine => Succinyl-CoA + Enzyme N6-(dihydrolipoyl)lysine. Reaction R02570. No gene is listed for this step.
3. Enzyme N6-(dihydrolipoyl)lysine => Enzyme N6-(lipoyl)lysine. Reaction R07618. No gene is listed for this step.
Alternative to steps 1-2: 2-Oxoglutarate <=> Succinyl-CoA. 2 Reduced ferredoxin + Succinyl-CoA + CO2 + 2 H+ <=> 2 Oxidized ferredoxin + 2-Oxoglutarate + CoA (R01197, EC 1.2.7.11, 1.2.7.3). Catalysed by 2-oxoglutarate/2-oxoacid ferredoxin oxidoreductase subunit alpha: oorA (CLA_0816); 2-oxoglutarate/2-oxoacid ferredoxin oxidoreductase subunit beta: oorB (CLA_0815); 2-oxoglutarate ferredoxin oxidoreductase subunit delta: oorD (CLA_0817); 2-oxoglutarate ferredoxin oxidoreductase subunit gamma: oorC (CLA_0814).
4. Succinyl-CoA <=> Succinate. Reaction R00405 or R00432 or R00727 or R10343. No gene is listed for this step.
5. Succinate <=> Fumarate. Quinone + Succinate <=> Hydroquinone + Fumarate (R02164, EC 1.3.5.1). Catalysed by succinate dehydrogenase cytochrome b subunit: CLA_0403.
6. Fumarate <=> (S)-Malate. (S)-Malate <=> Fumarate + H2O (R01082, EC 4.2.1.2). Catalysed by fumarate hydratase, class II: fumC (CLA_0424).
7. (S)-Malate => Oxaloacetate. (S)-Malate + NAD+ <=> Oxaloacetate + NADH + H+ (R00342, EC 1.1.1.37). Catalysed by malate dehydrogenase: mdh (CLA_0818). Alternatively: (S)-Malate + Quinone <=> Oxaloacetate + Hydroquinone (R00361, EC 1.1.5.4). Catalysed by malate dehydrogenase (quinone): mqo (CLA_0480).

Further reactions:
Acetyl-CoA => Malonyl-CoA. ATP + Acetyl-CoA + HCO3- <=> ADP + Orthophosphate + Malonyl-CoA (R00742, EC 6.4.1.2). Catalysed by acetyl-CoA carboxylase, biotin carboxylase subunit: accC (CLA_1295); acetyl-CoA carboxylase carboxyl transferase subunit alpha: accA (CLA_0287); acetyl-CoA carboxylase carboxyl transferase subunit beta: accD (CLA_0214); acetyl-CoA carboxylase biotin carboxyl carrier protein: accB (CLA_1296).
Acetyl-CoA <=> Pyruvate. 2 Reduced ferredoxin + Acetyl-CoA + CO2 + 2 H+ <=> 2 Oxidized ferredoxin + Pyruvate + CoA (R01196, EC 1.2.7.1, 1.2.7.11). Catalysed by 2-oxoglutarate/2-oxoacid ferredoxin oxidoreductase subunit alpha: oorA; 2-oxoglutarate/2-oxoacid ferredoxin oxidoreductase subunit beta: oorB; pyruvate-ferredoxin/flavodoxin oxidoreductase: por (CLA_0388).
Acetyl-CoA <=> Pyruvate. Pyruvate + CoA + Oxidized flavodoxin <=> Acetyl-CoA + CO2 + Reduced flavodoxin (R10866, EC 1.2.8.1). Catalysed by pyruvate-ferredoxin/flavodoxin oxidoreductase: por.
Pyruvate => Oxaloacetate. ATP + Pyruvate + HCO3- <=> ADP + Orthophosphate + Oxaloacetate (R00344, EC 6.4.1.1). Catalysed by pyruvate carboxylase subunit A: pycA (CLA_0587); pyruvate carboxylase subunit B: pycB (CLA_1197).
alpha-D-Glucose 6-phosphate <=> D-Fructose 6-phosphate (R13199, EC 5.3.1.9). Catalysed by glucose-6-phosphate isomerase: pgi (CLA_0249).
Hydrogen peroxide => Oxygen. 2 Hydrogen peroxide <=> Oxygen + 2 H2O (R00009, EC 1.11.1.6). Catalysed by catalase: katA (CLA_0273).
Glycine => L-Serine. 5,10-Methylenetetrahydrofolate + Glycine + H2O <=> Tetrahydrofolate + L-Serine (R00945, EC 2.1.2.1). Catalysed by glycine hydroxymethyltransferase: glyA (CLA_0489).
10-Formyltetrahydrofolate => 5,10-Methenyltetrahydrofolate. 5,10-Methenyltetrahydrofolate + H2O <=> 10-Formyltetrahydrofolate + H+ (R01655, EC 3.5.4.9). Catalysed by methylenetetrahydrofolate dehydrogenase (NADP+) / methenyltetrahydrofolate cyclohydrolase: folD (CLA_0581).
5,10-Methenyltetrahydrofolate => 5,10-Methylenetetrahydrofolate. 5,10-Methylenetetrahydrofolate + NADP+ <=> 5,10-Methenyltetrahydrofolate + NADPH (R01220, EC 1.5.1.5). Catalysed by methylenetetrahydrofolate dehydrogenase (NADP+) / methenyltetrahydrofolate cyclohydrolase: folD.
Oxaloacetate => Phosphoenolpyruvate. ATP + Oxaloacetate <=> ADP + Phosphoenolpyruvate + CO2 (R00341, EC 4.1.1.49). Catalysed by phosphoenolpyruvate carboxykinase (ATP): pckA (CLA_1196).
(S)-Malate <=> Pyruvate + CO2. (S)-Malate + NADP+ <=> Pyruvate + CO2 + NADPH + H+ (R00216, EC 1.1.1.40). Catalysed by malate dehydrogenase (oxaloacetate-decarboxylating)(NADP+): mez (CLA_1292).
D-Ribose 5-phosphate <=> 5-Phospho-alpha-D-ribose 1-diphosphate. ATP + D-Ribose 5-phosphate <=> AMP + 5-Phospho-alpha-D-ribose 1-diphosphate (R01049, EC 2.7.6.1). Catalysed by ribose-phosphate pyrophosphokinase: prs (CLA_1270).
alpha-D-Glucose 6-phosphate <=> beta-D-Fructose 6-phosphate (R02740, EC 5.3.1.9). Catalysed by glucose-6-phosphate isomerase: pgi.
L-Serine => Ammonia + Pyruvate. L-Serine <=> Pyruvate + Ammonia (R00220, EC 4.3.1.17, 4.3.1.19). Catalysed by L-serine dehydratase: sdaA (CLA_0085); threonine dehydratase: ilvA (CLA_0965).
Formate => CO2. Formate + NAD+ <=> H+ + CO2 + NADH (R00519, EC 1.17.1.9). Catalysed by formate dehydrogenase major subunit: fdhF (CLA_0358); formate dehydrogenase iron-sulfur subunit: fdhG (CLA_0359); formate dehydrogenase subunit gamma: fdhC (CLA_0355).

Modules complete in this genome:
Serine biosynthesis, glycerate-3P => serine (M00020)
Cysteine biosynthesis, serine => cysteine (M00021)
Glycolysis, core module involving three-carbon compounds (M00002)
PRPP biosynthesis, ribose-5P => PRPP (M00005)
Pentose phosphate pathway, non-oxidative phase, fructose-6P => ribose-5P (M00007)
Phosphate acetyltransferase-acetate kinase pathway, acetyl-CoA => acetate (M00579)
Pyruvate oxidation, pyruvate => acetyl-CoA (M00307)
